29391.22 (emmamglass/Bacterial_Pathogens_GENRE_Database): Lysine biosynthesis
Organism: Gemella morbillorum
5 reactions and 5 genes.
The model file names no subsystems; reactions are grouped by the subsystem or pathway that their identifiers have in BiGG, VMH, KEGG or MetaCyc, so a group may be only a fragment of its pathway.
Gene identifiers with a prefix, such as net:Neut_0907, appear to be sequence matches in KEGG and can belong to other species.

reaction | equation | compartment | EC | gene rule | PMID
rxn13914_c: UDP-N-acetylmuramoyl-L-alanyl-D-glutamyl-meso-2,6-diaminopimeloyl-D-alanyl-D-alanine synthetase | UDP-N-acetylmuramoyl-L-alanyl-D-gamma-glutamyl-meso-2-6-diaminopimelate + ATP + Ala-Ala ⇌ UDP-N-acetylmuramoyl-L-alanyl-D-glutamyl-6-carboxy-L-lysyl-D-alanyl- D-alanine + ADP + Phosphate + H+ | cytosol | 6.3.2.10, 6.3.2.15 | net:Neut_0907 or gmo:NCTC11323_00757 | -
rxn01973_c: N-Succinyl-LL-2,6-diaminoheptanedioate amidohydrolase | N-Succinyl-L-2,6-diaminopimelate + H2O ⇌ Succinate + LL-2,6-Diaminopimelate | cytosol | 3.5.1.18 | gsa:FOC50_07220 | -
rxn27789_c: DAPE | LL-2,6-Diaminopimelate ⇌ meso-2,6-Diaminopimelate | cytosol | 5.1.1.7 | - | -
rxn27788_c: DAP-decarboxylase | meso-2,6-Diaminopimelate + H+ → CO2 + L-Lysine | cytosol | 4.1.1.20 | barn:D1092_01045 | -
rxn17384_c: 2-Aminoadipic Aminotransferase | L-2-Aminoadipate + 2-Oxoglutarate ⇌ 2-Oxoadipate + L-Glutamate | cytosol | 2.6.1.39 | cazo:G3A45_01270 | -